Cardiolipin Biosynthesis CL(20:3(11Z,14Z,17Z)/20:4(5Z,8Z,11Z,14Z)/22:5(4Z,7Z,10Z,13Z,16Z)/20:2(11Z,14Z)) (SMP0250455)

Organism: Homo sapiens
Category: Metabolite Pathway / Metabolic

Description
Cardiolipin (CL) is an important component of the inner mitochondrial membrane where it constitutes about 20% of the total lipid composition. It is essential for the optimal function of numerous enzymes that are involved in mitochondrial energy metabolism (Wikipedia). Cardiolipin biosynthesis occurs mainly in the mitochondria, but there also exists an alternative synthesis route for CDP-diacylglycerol that takes place in the endoplasmic reticulum. This second route may supplement this pathway. All membrane-localized enzymes are coloured dark green in the image. First, dihydroxyacetone phosphate (or glycerone phosphate) from glycolysis is used by the cytosolic enzyme glycerol-3-phosphate dehydrogenase [NAD(+)] to synthesize sn-glycerol 3-phosphate. Second, the mitochondrial outer membrane enzyme glycerol-3-phosphate acyltransferase esterifies an acyl-group to the sn-1 position of sn-glycerol 3-phosphate to form 1-acyl-sn-glycerol 3-phosphate (lysophosphatidic acid or LPA). Third, the enzyme 1-acyl-sn-glycerol-3-phosphate acyltransferase converts LPA into phosphatidic acid (PA or 1,2-diacyl-sn-glycerol 3-phosphate) by esterifying an acyl-group to the sn-2 position of the glycerol backbone. PA is then transferred to the inner mitochondrial membrane to continue cardiolipin synthesis. Fourth, magnesium-dependent phosphatidate cytidylyltransferase catalyzes the conversion of PA into CDP-diacylglycerol. Fifth, CDP-diacylglycerol--glycerol-3-phosphate 3-phosphatidyltransferase synthesizes phosphatidylglycerophosphate (PGP). Sixth, phosphatidylglycerophosphatase and protein-tyrosine phosphatase dephosphorylates PGP to form phosphatidylglycerol (PG). Last, cardiolipin synthase catalyzes the synthesis of cardiolipin by transferring a phosphatidyl group from a second CDP-diacylglycerol to PG. It requires a divalent metal cation cofactor.

Reactions among these elements
1. Dihydroxyacetone phosphate + NADH => Glycerol 3-phosphate + NAD; enzyme: Glycerol-3-phosphate dehydrogenase [NAD(+)], cytoplasmic (GPD1)

Proteins
Glycerol-3-phosphate dehydrogenase [NAD(+)], cytoplasmic (GPD1, P21695); 1-Acyl-sn-glycerol-3-phosphate acyltransferase epsilon (AGPAT5, Q9NUQ2); Phosphatidate cytidylyltransferase 2 (CDS2, O95674); CDP-diacylglycerol--glycerol-3-phosphate 3-phosphatidyltransferase, mitochondrial (PGS1, Q32NB8); Phosphatidylglycerophosphatase and protein-tyrosine phosphatase 1 (PTPMT1, Q8WUK0); Cardiolipin synthase (CRLS1, Q9UJA2); Glycerol-3-phosphate acyltransferase

Genes in the diagram
GPAM

Metabolites
Arachidonyl-CoA; Coenzyme A; Cytidine monophosphate; Cytidine triphosphate; Dihydroxyacetone phosphate; Eicosatrienoyl-CoA; Glycerol 3-phosphate; Hydrogen Ion; NAD; NADH; PG(16:0/16:0); Phosphate; Pyrophosphate; Water

References
PMID 16678169, PMID 21173190, PMID 22409430, PMID 16460752, PMID 24549054, PMID 7772607, PMID 14702039, PMID 17974005